bigg_iLJ478-sbml3 (dengxiao01/model_contorl): Starch metabolism
Organism: Thermotoga maritima MSB8
3 reactions and 2 genes.
The model file names no subsystems; reactions are grouped by the subsystem or pathway that their identifiers have in BiGG, VMH, KEGG or MetaCyc, so a group may be only a fragment of its pathway.

- Pullulan (n=1200 repeat units, alpha-1,4 and alph-1,6 bounds) + 399 H2O => 400 alpha-maltotriose in the extracellular region. mnxr103342c2, encoded by pulA;TM_1845.
- Amylose (n=300 repeat units, alpha-1,4-glc) + 199 H2O => 100 D-maltose + 100 D-glucose in the extracellular region. mnxr95834c2, encoded by TM_1840.
- Starch n=1200 repeat units (300 repeat units amylose, 900 repeat units amylopectin, corresponds to potatoe starch) + 499 H2O => 300 alpha-maltotriose + 100 D-maltose + 100 D-glucose in the extracellular region. mnxr95835c2, encoded by pulA;TM_1845 and TM_1840.

Genes: pulA;TM_1845, TM_1840